Vitamin B2 metabolism in Streptococcus agalactiae MRI Z1 201
Subsystem of AGORA2 Streptococcus agalactiae MRI Z1 201, a genome-scale metabolic model of Streptococcus agalactiae MRI Z1 201, version 2.01. It holds 13 reactions and 15 genes.

reaction | equation | compartment | EC | gene rule | PMID
3,4-Dihydroxy-2-butanone-4-phosphate synthase | D-ribulose 5-phosphate(2-) → 3,4-dihydroxy-2-butanone 4-phosphate + Formate + proton | cytosol | 4.1.99.12 | 1154838.3.213_6.peg | -
riboflavin synthase | 4-(1-D-Ribitylamino)-5-aminouracil + 3,4-dihydroxy-2-butanone 4-phosphate → 6,7-Dimethyl-8-(1-D-ribityl)lumazine + 2 Water + hydrogenphosphate | cytosol | 2.5.1.9 | 1154838.3.214_8.peg | -
riboflavin synthase | 2 6,7-Dimethyl-8-(1-D-ribityl)lumazine → 4-(1-D-Ribitylamino)-5-aminouracil + Riboflavin | cytosol | 2.5.1.9 | 1154838.3.212_10.peg | -
Riboflavin Kinase | ATP + Riboflavin → ADP + FMN + proton | cytosol | 2.7.1.26 | 1154838.3.453_19_17.peg | -
FMN Adenylyltransferase | ATP + FMN + proton → Flavin adenine dinucleotide oxidized + Diphosphate | cytosol | 2.7.7.2 | 1154838.3.453_19_17.peg | -
FMN reductase | FMN + proton + Nicotinamide adenine dinucleotide - reduced → Reduced FMN + Nicotinamide adenine dinucleotide | cytosol | 1.5.1.29 | QOR44_RS05410 or QOR44_RS05405 | -
diaminohydroxyphosphoribosylaminopryrimidine deaminase (25drapp) | 2,5-Diamino-6-(ribosylamino)-4-(3H)-pyrimidinone 5-phosphate + Water + proton → 5-Amino-6-(5-phosphoribosylamino)uracil + Ammonium | cytosol | 3.5.4.26 | 1154838.3.211_2_5.peg | -
5-amino-6-(5-phosphoribosylamino)uracil reductase | 5-Amino-6-(5-phosphoribosylamino)uracil + proton + Nicotinamide adenine dinucleotide phosphate - reduced → 5-Amino-6-(5-phosphoribitylamino)uracil + Nicotinamide adenine dinucleotide phosphate | cytosol | 1.1.1.193 | 1154838.3.211_2_5.peg | -
pyrimidine phosphatase | 5-Amino-6-(5-phosphoribitylamino)uracil + Water → 4-(1-D-Ribitylamino)-5-aminouracil + hydrogenphosphate | cytosol | 3.1.3.- | - | -
GTP cyclohydrolase II | GTP + 3 Water → 2,5-Diamino-6-hydroxy-4-(5-phosphoribosylamino)-pyrimidine + Formate + 2 proton + Diphosphate | cytosol | 3.5.4.25 | 1154838.3.213_6.peg | -
diaminohydroxyphosphoribosylaminopyrimidine deaminase | 2,5-Diamino-6-hydroxy-4-(5-phosphoribosylamino)-pyrimidine + Water + proton → 5-Amino-6-(5-phosphoribosylamino)uracil + Ammonium | cytosol | 3.5.4.26 | SAG0114_RS0101095 and SAG0114_RS0101095 | -
GTP diphosphokinase | ATP + GTP → AMP + Guanosine 3-diphosphate 5-triphosphate + proton | cytosol | 2.7.6.5 | SAG0114_RS0109055 or (WP_000449636.1 or WP_000061344.1 or QOR44_RS09180 or SAG0114_RS0102770 or SAG0114_RS0106520) | -
5-Nucleotidase (dTMP) | Water + NMN → hydrogenphosphate + N-Ribosylnicotinamide | cytosol | 3.1.3.35, 3.1.3.5, 3.1.3.89 | SAG0114_RS0106540 | -